One subsystem of 699186.6 (emmamglass/PATHGENN), a genome-scale metabolic model of Enterococcus faecalis R712: 92 reactions and 105 genes.
The model file names no subsystems; reactions are grouped by the subsystem or pathway that their identifiers have in BiGG, VMH, KEGG or MetaCyc, so a group may be only a fragment of its pathway.
The model names genes by KEGG entries, such as efi:OG1RF_10603. These are probably homologs, not this organism's own genes.

1. 3.6.4.9-RXN, EC 3.6.1.15, 3.6.1.3, 3.6.1.5
   H2O + ATP => ADP + Phosphate + H+  (cytosol)
   Genes: efi:OG1RF_10603 or vah:G7081_05210 or efs:EFS1_0239 or bcg:BCG9842_B1472 or fva:FV113G1_24320 or cbei:LF65_00678 or cmq:B840_02390 or fgg:FSB75_07295 or saf:SULAZ_1426 or rim:ROI_41340

2. 5'-Nucleotidase, EC 3.1.3.5
   H2O + AMP => Adenosine + Phosphate  (cytosol)
   Genes: gwc:GWCH70_2912 or bana:BARAN1_0251 or pste:PSTEL_07250 or efi:OG1RF_10056

3. N-Ribosyladenine Ribohydrolase, EC 3.2.2.1, 3.2.2.7
   H2O + Adenosine <=> Adenine + beta-D-Ribofuranose  (cytosol)
   Genes: ppe:PEPE_0161 or efd:EFD32_2156

4. Adenine aminohydrolase, EC 3.5.4.2
   Adenine + H2O + H+ <=> HYXN + NH3  (cytosol)
   Genes: efa:EF1222

5. Inosinase, EC 3.2.2.1, 3.2.2.2
   H2O + Inosine <=> HYXN + beta-D-Ribofuranose  (cytosol)
   Genes: ppe:PEPE_0161 or efd:EFD32_2156

6. Hypoxanthine:Nad+ Oxidoreductase, EC 1.17.1.4
   H2O + NAD + HYXN <=> NADH + H+ + XAN  (cytosol)
   Genes: bce:BC3165 or mta:Moth_1999

7. RXN0-363, EC 3.2.2.1, 3.2.2.8
   H2O + Xanthosine <=> D-Ribose + XAN  (cytosol)
   Genes: ppe:PEPE_0161 or efd:EFD32_2156

8. Xmp:Pyrophosphate Phosphoribosyltransferase, EC 2.4.2.22, 2.4.2.8
   PRPP + XAN => PPi + H+ + XMP  (cytosol)
   Genes: dap:Dacet_2151 or efa:EF0264 or efa:EF2365

9. Xanthosine 5'-Phosphate Phosphohydrolase, EC 3.1.3.5
   XMP + H2O => Xanthosine + Phosphate  (cytosol)
   Genes: gwc:GWCH70_2912 or bana:BARAN1_0251 or pste:PSTEL_07250 or efi:OG1RF_10056

10. Gmp Synthetase, EC 6.3.4.1, 6.3.5.2
   ATP + NH3 + XMP => PPi + AMP + 3 H+ + GMP  (cytosol)
   Genes: efa:EF0167 or chv:CHELV3228_0390 or lsz:JCM16776_0247

11. Guanylate Kinase, EC 2.7.4.8
   GMP + ATP + H+ <=> GDP + ADP  (cytosol)
   Genes: efa:EF3127 or efq:DR75_1303

12. 5'-AMP nucleotidase, EC 3.1.3.5
   H2O + GMP <=> Guanosine + Phosphate  (cytosol)
   Genes: gwc:GWCH70_2912 or bana:BARAN1_0251 or pste:PSTEL_07250 or efi:OG1RF_10056

13. Guanosine ribohydrolase, EC 3.2.2.1
   H2O + Guanosine <=> Guanine + beta-D-Ribofuranose  (cytosol)
   Genes: ppe:PEPE_0161 or efd:EFD32_2156

14. Diphosphate 5-Phospho-Alpha-D-Ribosyltransferase, EC 2.4.2.22, 2.4.2.7, 2.4.2.8
   PRPP + Guanine => PPi + H+ + GMP  (cytosol)
   Genes: efa:EF1687 or dap:Dacet_2151 or efa:EF0264 or syf:Synpcc7942_2454 or efa:EF2365

15. Inosine-5'-Phosphate:Nadp+ Oxidoreductase (Aminating), EC 1.6.6.8, 1.7.1.7
   NADPH + 2 H+ + GMP => NADP + NH3 + IMP  (cytosol)
   Genes: efa:EF2429

16. 5'-AMP nucleotidase, EC 3.1.3.5, 3.1.3.99
   IMP + H2O <=> Inosine + Phosphate  (cytosol)
   Genes: gwc:GWCH70_2912 or bana:BARAN1_0251 or pste:PSTEL_07250 or efi:OG1RF_10056

17. Adenosine Deaminase, EC 3.5.4.4
   H2O + H+ + Adenosine <=> NH3 + Inosine  (cytosol)
   Genes: efa:EF0171

18. IMP dehydrogenase, EC 1.1.1.205
   H2O + NAD + IMP <=> NADH + H+ + XMP  (cytosol)
   Genes: efa:EF3293 or pit:PIN17_A0095 or mfe:Mefer_1507

19. GMP synthase, EC 6.3.5.2
   H2O + ATP + L-Glutamine + XMP => PPi + AMP + L-Glutamate + 3 H+ + GMP  (cytosol)
   Genes: efa:EF0167 or chv:CHELV3228_0390 or lsz:JCM16776_0247

20. ADENYLOSUCCINATE-SYNTHASE-RXN, EC 6.3.4.4
   GTP + L-Aspartate + IMP => Phosphate + GDP + 2 H+ + Adenylosuccinate  (cytosol)
   Genes: efa:EF0014

21. 6-N-(1,2-dicarboxyethyl)AMP AMP-lyase, EC 4.3.2.2
   Adenylosuccinate <=> AMP + Fumarate  (cytosol)
   Genes: efl:EF62_2550

22. 6-N-(1,2-Dicarboxyethyl)Amp Amp-Lyase, EC 4.3.2.2
   SAICAR <=> Fumarate + AICAR  (cytosol)
   Genes: efl:EF62_2550

23. 10-Formyltetrahydrofolate:5'-phosphoribosyl-5-amino-4-, EC 2.1.2.3
   10-Formyltetrahydrofolate + AICAR <=> FAICAR + Tetrahydrofolate  (cytosol)
   Genes: efa:EF1778

24. Phosphoribosylglycinamide Formyltransferase, EC 2.1.2.2
   10-Formyltetrahydrofolate + GAR <=> H+ + Tetrahydrofolate + N-Formyl-GAR  (cytosol)
   Genes: efa:EF1779

25. Phosphoribosylformylglycinamidine Synthase, EC 6.3.5.3
   H2O + ATP + L-Glutamine + N-Formyl-GAR => ADP + Phosphate + L-Glutamate + H+ + 5'-Phosphoribosylformylglycinamidine  (cytosol)
   Genes: taci:TDSAC_1210 or tnr:Thena_1233

26. Phosphoribosylformylglycinamidine Cyclo-Ligase, EC 6.3.3.1
   5'-Phosphoribosylformylglycinamidine + ATP <=> ADP + Phosphate + H+ + AIR  (cytosol)
   Genes: clt:CM240_2724 or efa:EF1780 or bpro:PMF13cell1_05378

27. 5-Amino-1-(5-Phospho-D-Ribosyl)Imidazole:Carbon-Dioxide Ligase (Adp-Forming), EC 6.3.4.18
   AIR + ATP + H2CO3 => 5-phosphoribosyl-5-carboxyaminoimidazole + ADP + Phosphate + 2 H+  (cytosol)
   Genes: efa:EF1786 or efa:EF2362

28. IMP 1,2-hydrolase (decyclizing), EC 2.1.2.3, 3.5.4.10
   FAICAR => H2O + IMP  (cytosol)
   Genes: efa:EF1778

29. Deoxyguanosine:orthophosphate ribosyltransferase, EC 2.4.2.1, 2.4.2.4
   deoxyribose-1-phosphate + Guanine => Phosphate + Deoxyguanosine  (cytosol)
   Genes: efa:EF0187 or efa:EF0186

30. dGTP triphosphohydrolase, EC 3.1.5.1
   H2O + dGTP <=> Triphosphate + Deoxyguanosine + H+  (cytosol)
   Genes: stan:STA3757_46510 or efd:EFD32_1615

31. Purine Nucleoside Phosphorylase, EC 2.4.2.1, 2.4.2.15
   Guanine + Ribose 1-phosphate => Phosphate + Guanosine  (cytosol)
   Genes: efa:EF0187 or efa:EF0186

32. Guanine Deaminase, EC 3.5.4.3
   H2O + H+ + Guanine => NH3 + XAN  (cytosol)
   Genes: ene:ENT_16430

33. Xanthine Dehydrogenase, EC 1.1.1.204, 1.17.1.4
   H2O + NAD + XAN <=> NADH + H+ + Urate  (cytosol)
   Genes: bce:BC3165 or mta:Moth_1999

34. Urate,Nadh:Oxygen Oxidoreductase (5-Hydroxyisourate Forming), EC 1.14.13.113
   Urate + NADH + O2 + H+ => 5-Hydroxyisourate + H2O + NAD  (cytosol)
   Genes: kgy:EHF36_08190

35. Xanthosine:Orthophosphate Ribosyltransferase, EC 2.4.2.-, 2.4.2.1
   XAN + Ribose 1-phosphate => Phosphate + Xanthosine  (cytosol)
   Genes: efa:EF0187 or efa:EF0186

36. Hypoxanthine Phosphoribosyltransferase, EC 2.4.2.8
   PRPP + HYXN => PPi + H+ + IMP  (cytosol)
   Genes: efa:EF0264

37. Inosine:Phosphate Alpha-D-Ribosyltransferase, EC 2.4.2.1, 2.4.2.15
   HYXN + Ribose 1-phosphate => Phosphate + Inosine  (cytosol)
   Genes: efa:EF0187 or efa:EF0186

38. Deoxyinosine:orthophosphate ribosyltransferase, EC 2.4.2.1, 2.4.2.4
   HYXN + deoxyribose-1-phosphate => Deoxyinosine + Phosphate  (cytosol)
   Genes: efa:EF0187 or efa:EF0186

39. Deoxyadenosine Aminohydrolase, EC 3.5.4.4
   H2O + H+ + Deoxyadenosine <=> NH3 + Deoxyinosine  (cytosol)
   Genes: efa:EF0171

40. ADENPRIBOSYLTRAN-RXN, EC 2.4.2.7, 2.4.2.8
   PRPP + Adenine => PPi + AMP + H+  (cytosol)
   Genes: efa:EF1687 or efa:EF0264 or syf:Synpcc7942_2454

41. Purine Nucleoside Phosphorylase, EC 2.4.2.1
   Phosphate + Adenosine <=> Adenine + Ribose 1-phosphate  (cytosol)
   Genes: efa:EF0187 or efa:EF0186

42. Deoxyadenosine:orthophosphate ribosyltransferase, EC 2.4.2.1
   Adenine + deoxyribose-1-phosphate => Phosphate + Deoxyadenosine  (cytosol)
   Genes: efa:EF0187 or efa:EF0186

43. ATP:deoxyadenosine 5'-phosphotransferase, EC 2.7.1.76
   ATP + Deoxyadenosine <=> ADP + H+ + dAMP  (cytosol)
   Genes: law:LACWKB8_1816

44. 2'-Deoxyadenosine 5'-monophosphate phosphohydrolase, EC 3.1.3.5
   dAMP + H2O => Deoxyadenosine + Phosphate  (cytosol)
   Genes: gwc:GWCH70_2912 or bana:BARAN1_0251 or pste:PSTEL_07250 or efi:OG1RF_10056

45. Atp:Damp Phosphotransferase, EC 2.7.4.11, 2.7.4.3
   ATP + H+ + dAMP <=> dADP + ADP  (cytosol)
   Genes: efa:EF0228

46. 2'-Deoxyadenosine 5'-diphosphate:oxidized-thioredoxin, EC 1.17.4.1
   ADP + trdrd <=> H2O + dADP + trdox  (cytosol)
   Genes: efa:EF0471 or efa:EF0470 or apc:HIMB59_00005020 or jpo:G7058_09485

47. dATP:pyruvate 2-O-phosphotransferase, EC 2.7.1.40
   Phosphoenolpyruvate + H+ + dADP <=> Pyruvate + dATP  (cytosol)
   Genes: efl:EF62_1484

48. GTP:pyruvate 2-O-phosphotransferase, EC 2.7.1.40
   GDP + Phosphoenolpyruvate + H+ <=> Pyruvate + GTP  (cytosol)
   Genes: efl:EF62_1484

49. dATP:pyruvate O2-phosphotransferase, EC 2.7.1.40
   Phosphoenolpyruvate + H+ + dGDP <=> Pyruvate + dGTP  (cytosol)
   Genes: efl:EF62_1484

50. 2'-Deoxyguanosine 5'-triphosphate diphosphohydrolase, EC 3.6.1.-, 3.6.1.19
   dGTP + H2O => PPi + 2 H+ + dGMP  (cytosol)
   Genes: ntr:B0W44_04475 or gct:GC56T3_0826 or htq:FRZ44_51300 or efs:EFS1_2671

51. Dgmp Phosphotransferase, EC 2.7.4.12, 2.7.4.8
   dGMP + ATP + H+ <=> dGDP + ADP  (cytosol)
   Genes: efa:EF3127 or efq:DR75_1303

52. 2'-Deoxyguanosine 5'-diphosphate:oxidized-thioredoxin, EC 1.17.4.1
   GDP + trdrd <=> H2O + dGDP + trdox  (cytosol)
   Genes: efa:EF0471 or efa:EF0470 or apc:HIMB59_00005020 or jpo:G7058_09485

53. Dgdp Phosphotransferase, EC 2.7.4.6
   ATP + dGDP <=> ADP + dGTP  (cytosol)
   Genes: efa:EF1036

54. 2'-Deoxyguanosine 5'-monophosphate phosphohydrolase, EC 3.1.3.5
   H2O + dGMP => Deoxyguanosine + Phosphate  (cytosol)
   Genes: gwc:GWCH70_2912 or bana:BARAN1_0251 or pste:PSTEL_07250 or efi:OG1RF_10056

55. Dadp Phosphotransferase, EC 2.7.4.6
   ATP + dADP <=> ADP + dATP  (cytosol)
   Genes: efa:EF1036

56. 1-(5'-Phosphoribosyl)-5-Amino-4-Imidazolecarboxamide:Pyrophosphate Phosphoribosyltransferase, EC 2.4.2.7
   5-Amino-4-imidazolecarboxyamide + PRPP => AICAR + PPi + H+  (cytosol)
   Genes: efa:EF1687 or syf:Synpcc7942_2454

57. Adp-Ribose Pyrophosphatase, EC 3.6.1.-, 3.6.1.13, 3.6.1.21
   ADPribose + H2O => AMP + 2 H+ + ribose-5-phosphate  (cytosol)
   Genes: efa:EF2696

58. Sulfate Adenylyltransferase, EC 2.7.7.4
   PPi + APS => Sulfate + ATP  (cytosol)
   Genes: pmob:HG718_01310 or rpd:RPD_1153 or bsym:CIT39_26695 or fer:FNB15_04195 or nmv:NITMOv2_0338 or bvl:BF3285c1_0489 or ksc:CD178_02331

59. Adenylylsulfate Kinase, EC 2.7.1.25
   ATP + APS <=> ADP + 3-phosphoadenylylsulfate + H+  (cytosol)
   Genes: pmob:HG718_01310 or rpd:RPD_1153 or bsym:CIT39_26695 or fer:FNB15_04195 or nmv:NITMOv2_0338 or bvl:BF3285c1_0489 or ksc:CD178_02331

60. ATP:carbamate phosphotransferase, EC 2.7.2.2
   ADP + 2 H+ + Carbamoylphosphate => ATP + CO2 + NH3  (cytosol)
   Genes: efs:EFS1_0581 or efa:EF0386 or efi:OG1RF_11956 or carc:NY10_818 or efa:EF0106

61. Adenylate Cyclase, Nucleus, EC 4.6.1.1
   ATP => PPi + H+ + cAMP  (cytosol)
   Genes: aba:Acid345_2395 or arp:NIES39_E02730 or rhl:LPU83_pLPU83d0820 or ter:Tery_3412 or dsf:UWK_00157 or bof:FQV39_14950 or lfs:HFV01_24045 or dfl:DFE_0830

62. Adenosine 3',5'-Phosphate 5'-Nucleotidohydrolase, Nucleus, EC 3.1.4.17, 3.1.4.53
   cAMP + H2O => AMP + H+  (cytosol)
   Genes: ccoh:SAMEA4530647_0482 or nbv:T478_0418 or ncv:NCAV_1099 or fsy:FsymDg_3445

63. Guanylate Cyclase, Nucleus, EC 4.6.1.1, 4.6.1.2
   GTP => cGMP + PPi + H+  (cytosol)
   Genes: aba:Acid345_2395 or arp:NIES39_E02730 or rhl:LPU83_pLPU83d0820 or ter:Tery_3412 or dsf:UWK_00157 or bof:FQV39_14950 or lfs:HFV01_24045 or dfl:DFE_0830

64. XTP pyrophosphohydrolase, EC 3.6.1.-, 3.6.1.19, 3.6.1.66
   XTP + H2O => PPi + 2 H+ + XMP  (cytosol)
   Genes: ntr:B0W44_04475 or gct:GC56T3_0826 or htq:FRZ44_51300 or efs:EFS1_2671

65. GTP diphosphohydrolase (diphosphate-forming), EC 3.6.1.19, 3.6.1.8
   H2O + GTP => PPi + 2 H+ + GMP  (cytosol)
   Genes: ntr:B0W44_04475 or gct:GC56T3_0826 or htq:FRZ44_51300 or efs:EFS1_2671

66. Allantoinase, EC 3.5.2.5
   (S)-(+)-allantoin + H2O => Allantoate + H+  (cytosol)
   Genes: efd:EFD32_2577

67. Allantoate deiminase, EC 3.5.3.9
   H2O + 2 H+ + Allantoate <=> CO2 + NH3 + Ureidoglycine  (cytosol)
   Genes: efa:EF2997

68. Ureidoglycine Aminohydrolase, EC 3.5.3.-, 3.5.3.26
   Ureidoglycine + H2O => NH3 + Ureidoglycolate  (cytosol)
   Genes: efa:EF2996

69. (S)-Ureidoglycolate:NADP+ oxidoreductase, EC 1.1.1.154
   Ureidoglycolate + NADP <=> Oxalurate + NADPH + H+  (cytosol)
   Genes: efd:EFD32_0322

70. (S)-Ureidoglycolate:NAD+ oxidoreductase, EC 1.1.1.154, 1.1.1.350
   NAD + Ureidoglycolate <=> Oxalurate + NADH + H+  (cytosol)
   Genes: efd:EFD32_0322

71. Phosphoribosylaminoimidazole-Succinocarboxamide Synthetase, EC 6.3.2.6
   5'-Phosphoribosyl-4-carboxy-5-aminoimidazole + ATP + L-Aspartate => ADP + Phosphate + 2 H+ + SAICAR  (cytosol)
   Genes: efa:EF1785 or mik:FOE78_19025

72. Gtp Diphosphokinase, EC 2.7.6.5
   ATP + GTP <=> Guanosine 5'-triphosphate,3'-diphosphate + AMP + 2 H+  (cytosol)
   Genes: efa:EF1974 or efa:EF2671

73. Guanosine-5'-Triphosphate,3'-Diphosphate Pyrophosphatase, EC 3.6.1.11, 3.6.1.40
   H2O + Guanosine 5'-triphosphate,3'-diphosphate => Phosphate + H+ + Guanosine 3',5'-bis(diphosphate)  (cytosol)
   Genes: tav:G4V39_10830

74. Guanosine-3',5'-bis(diphosphate) 3'-pyrophosphohydrolase, EC 3.1.7.2
   Guanosine 3',5'-bis(diphosphate) + H2O => PPi + GDP  (cytosol)
   Genes: efa:EF1974

75. Adenylokinase, EC 2.7.4.3
   ATP + AMP + H+ <=> 2 ADP  (cytosol)
   Genes: efa:EF0228

76. APS:ATP adenylyltransferase, EC 2.7.7.53
   ATP + APS => Sulfate + H+ + AppppA  (cytosol)
   Genes: mmal:CKJ54_13250

77. P1,P4-Bis(5'-Adenosyl)-Tetraphosphate Adenylohydrolase, EC 3.6.1.17, 3.6.1.61
   AppppA + H2O <=> ATP + AMP + H+  (cytosol)
   Genes: dpd:Deipe_3189 or msv:Mesil_0927

78. Bis(5'-Nucleosyl)-Tetraphosphatase (Symmetrical), EC 3.6.1.41
   H2O + AppppA <=> 2 ADP  (cytosol)
   Genes: tin:Tint_0944

79. ADP:ATP adenylyltransferase, EC 2.7.7.53
   ATP + ADP => Phosphate + H+ + AppppA  (cytosol)
   Genes: mmal:CKJ54_13250

80. Glutamine Ribosylpyrophosphate 5-Phosphate Amidotransferase, EC 2.4.2.14
   H2O + L-Glutamine + PRPP => PPi + L-Glutamate + H+ + 5-Phosphoribosylamine  (cytosol)
   Genes: efa:EF1781

81. Phosphoribosylglycinamide Synthetase, EC 6.3.4.13
   5-Phosphoribosylamine + ATP + Glycine => GAR + ADP + Phosphate + H+  (cytosol)
   Genes: efa:EF1777

82. 2',3'-Cyclic GMP 3'-nucleotidohydrolase, EC 3.1.4.16
   2',3'-Cyclic GMP + H2O <=> Gp + H+  (cytosol)
   Genes: efi:OG1RF_10056 or ene:ENT_26690

83. 3'-nucleotidase (GMP), EC 3.1.3.6
   H2O + Gp => Phosphate + Guanosine  (cytosol)
   Genes: efi:OG1RF_10056 or ene:ENT_26690

84. 2',3'-Cyclic AMP 3'-nucleotidohydrolase, EC 3.1.4.16
   2',3'-Cyclic AMP + H2O <=> 3'-AMP + H+  (cytosol)
   Genes: efi:OG1RF_10056 or ene:ENT_26690

85. 3'-Adenosine monophosphate phosphohydrolase, EC 3.1.3.6
   H2O + 3'-AMP => Phosphate + Adenosine  (cytosol)
   Genes: efi:OG1RF_10056 or ene:ENT_26690

86. 5-carboxyamino-1-(5-phospho-D-ribosyl)imidazole carboxymutase, EC 5.4.99.18
   5'-Phosphoribosyl-4-carboxy-5-aminoimidazole => H+ + 5-phosphoribosyl-5-carboxyaminoimidazole  (cytosol)
   Genes: efa:EF1787

87. ATP:IDP phosphotransferase, EC 2.7.4.6
   ATP + IDP <=> ADP + ITP  (cytosol)
   Genes: efa:EF1036

88. Inosine 5'-triphosphate pyrophosphohydrolase, EC 3.6.1.-, 3.6.1.19, 3.6.1.8
   ITP + H2O => PPi + 2 H+ + IMP  (cytosol)
   Genes: ntr:B0W44_04475 or gct:GC56T3_0826 or htq:FRZ44_51300 or efs:EFS1_2671

89. ATP:ADP phosphatransferase
   =>
   Genes: efa:EF1036 Closed in the default model.

90. Gdp Phosphotransferase, EC 2.7.4.6
   ATP + GDP <=> ADP + GTP  (cytosol)
   Genes: efa:EF1036

91. Atp:Didp Phosphotransferase, EC 2.7.4.6
   dIDP + ATP <=> dITP + ADP  (cytosol)
   Genes: efa:EF1036

92. 2'-Deoxyinosine-5'-triphosphate pyrophosphohydrolase, EC 3.6.1.-, 3.6.1.19
   dITP + H2O => dIMP + PPi + 2 H+  (cytosol)
   Genes: ntr:B0W44_04475 or gct:GC56T3_0826 or htq:FRZ44_51300 or efs:EFS1_2671

Subsystem: Purine metabolism